Context-specific HBEC model from Recon3D via FASTCORE (MSBIDynamics/HMPV-Host-VBOF): Transport, extracellular (part 1 of 13)
Organism: Homo sapiens
1774 reactions and 285 genes.

1. 24, 25-Dihydroxyvitamin D2 Transport from Cytoplasm (24_25DHVITD2t)
   24R,25-Dihyoxyvitamin D2 [cytoplasm] -> 24R,25-Dihyoxyvitamin D2 [extracellular]

2. 24, 25-Dihydroxyvitamin D3 Transport from Cytoplasm (24_25DHVITD3t)
   (24R)-24,25-Dihydroxycalciol [cytoplasm] -> (24R)-24,25-Dihydroxycalciol [extracellular]

3. 3, 4-Dihydroxyphenylethyleneglycol Transport (Diffusion) (34DHOXPEGt)
   3,4-Dihydroxyphenylethyleneglycol [cytoplasm] <-> 3,4-Dihydroxyphenylethyleneglycol [extracellular]
   Evidence: PMID 7473774

4. 3Mlda Extracellular Transport via Diffusion (3MLDAt)
   3-Methylimidazoleacetic Acid [cytoplasm] <-> 3-Methylimidazoleacetic Acid [extracellular]
   Evidence: PMID 11411609

5. 4-Pyridoxal Secretion (4PYRDX)
   H2O [cytoplasm] + ATP [cytoplasm] + 4-Pyridoxate [cytoplasm] -> H+ [cytoplasm] + ADP [cytoplasm] + Orthophosphate [cytoplasm] + 4-Pyridoxate [extracellular]
   Evidence: PMID 6380540
   Note: IT Reaction correct??? (active transport)

6. Glucuronidated Compound Transport (5ADTSTSTERONEGLCte)
   H2O [cytoplasm] + ATP [cytoplasm] + 5Alpha-Dihydrotestosterone Glucuronide [cytoplasm] -> H+ [cytoplasm] + ADP [cytoplasm] + Orthophosphate [cytoplasm] + 5Alpha-Dihydrotestosterone Glucuronide [extracellular]
   Genes: ABCC1
   Note: presumed MDR transporter NJ. Physiological

7. Sulfonated Testosterone Transport (5ADTSTSTERONESte)
   5Alpha-Dihydrotestosterone Sulfate [cytoplasm] <-> 5Alpha-Dihydrotestosterone Sulfate [extracellular]
   Note: unknown mechanism - presumed excretion of sulfonated testosterone NJ

8. 5-Formyltetrahydrofolate Transport via Anion Exchange (5FTHFt2)
   H2O [cytoplasm] + 5-Formyltetrahydrofolate [extracellular] <-> H2O [extracellular] + 5-Formyltetrahydrofolate [cytoplasm]
   Genes: SLC19A1 or SLC19A1
   Evidence: PMID 11375437, 14770311

9. 5-Methyltetrahydrofolate Transport via Anion Exchange (5MTHFt2)
   H2O [cytoplasm] + 5-Methyltetrahydrofolate [extracellular] <-> H2O [extracellular] + 5-Methyltetrahydrofolate [cytoplasm]
   Genes: SLC19A1 or SLC19A1
   Evidence: PMID 11375437, 14770311

10. L-Arabinitol Transport via Passive Diffusion (ABTti)
   L-Arabinitol [cytoplasm] -> L-Arabinitol [extracellular]
   Evidence: PMID 15234337

11. 4-Aminobutyrate Reversible Transport in via Sodium Symport (1:2) (ABUTt4_2_r)
   2 Sodium [extracellular] + 4-Aminobutanoate [extracellular] <-> 2 Sodium [cytoplasm] + 4-Aminobutanoate [cytoplasm]
   Genes: SLC6A1 or SLC6A11 or SLC6A13 or SLC6A12
   Evidence: PMID 12719981

12. GABA Transport by Bgt (GABABGTtc)
   Sodium [extracellular] + 4-Aminobutanoate [extracellular] + Chloride [extracellular] <-> Sodium [cytoplasm] + 4-Aminobutanoate [cytoplasm] + Chloride [cytoplasm]
   Genes: SLC6A12

13. Transport of 4-Aminobutyrate  via Proton Symport, Reversible (ABUTt2r)
   H+ [extracellular] + 4-Aminobutanoate [extracellular] <-> H+ [cytoplasm] + 4-Aminobutanoate [cytoplasm]
   Genes: SLC36A1
   Evidence: PMID 11390972, 11959859

14. Transport of Glycine   via Sodium And Chloride Symport (2:1:1), Reversible (GLYt7_211_r)
   2 Sodium [extracellular] + Glycine [extracellular] + Chloride [extracellular] <-> 2 Sodium [cytoplasm] + Glycine [cytoplasm] + Chloride [cytoplasm]
   Genes: SLC6A9 or SLC6A9
   Evidence: PMID 12719981

15. Bicarbonate Transport (Cl-/Hco3- Exchange) (HCO3_CLt)
   Bicarbonate [extracellular] + Chloride [cytoplasm] <-> Bicarbonate [cytoplasm] + Chloride [extracellular]
   Genes: SLC4A2 or SLC4A9 or SLC4A1 or SLC4A3 or SLC4A3
   Evidence: PMID 11302728, 12027221, 14722772

16. Chloride Transport via Bicarbonate Antiport (2:1) (CLHCO3tex2)
   Bicarbonate [cytoplasm] + 2 Chloride [extracellular] -> Bicarbonate [extracellular] + 2 Chloride [cytoplasm]
   Genes: SLC26A6 or SLC26A6 or SLC26A6
   Evidence: PMID 12759755

17. K+-Cl- Symporter (NH4+) (KCC2t)
   Ammonium [extracellular] + Chloride [extracellular] <-> Ammonium [cytoplasm] + Chloride [cytoplasm]
   Genes: SLC12A4 or SLC12A7 or SLC12A6
   Evidence: PMID 10187864, 10347194, 10600773, 121106695, 12657561, 8663127

18. K+-Cl- Symport (KCCt)
   Potassium [extracellular] + Chloride [extracellular] <-> Potassium [cytoplasm] + Chloride [cytoplasm]
   Genes: SLC12A7 or SLC12A5 or SLC12A6 or SLC12A4
   Evidence: PMID 10187864, 10347194, 10600773, 121106695, 12657561, 12739168, 8663127

19. Bicarbonate Transport (HCl/ (Hcl/NaHCO3 Exchange) (NAHCO3_HCLt)
   H+ [cytoplasm] + Bicarbonate [extracellular] + Sodium [extracellular] + Chloride [cytoplasm] <-> H+ [extracellular] + Bicarbonate [cytoplasm] + Sodium [cytoplasm] + Chloride [extracellular]
   Genes: SLC4A8 or SLC4A10
   Evidence: PMID 14722772

20. Chloride Transport via Hydroxide Antiport (2:1) (CLOHtex2)
   H2O [cytoplasm] + 2 Chloride [extracellular] -> H2O [extracellular] + 2 Chloride [cytoplasm]
   Genes: SLC26A6 or SLC26A6 or SLC26A6
   Evidence: PMID 12759755

21. Na+-K+-Cl- Symport (NH4+) (NKCC2t)
   Sodium [extracellular] + Ammonium [extracellular] + 2 Chloride [extracellular] <-> Ammonium [cytoplasm] + Sodium [cytoplasm] + 2 Chloride [cytoplasm]
   Genes: SLC12A1 or SLC12A2
   Evidence: PMID 10617769, 12657561, 12739168, 7629105, 8640224

22. Na+-K+-Cl- Symport (NKCCt)
   Sodium [extracellular] + Potassium [extracellular] + 2 Chloride [extracellular] <-> Sodium [cytoplasm] + Potassium [cytoplasm] + 2 Chloride [cytoplasm]
   Genes: SLC12A1 or SLC12A2
   Evidence: PMID 10617769, 12657561, 12739168, 7629105, 8640224

23. Sulfate Transport via Chloride Antiport (2:1) (SO4CLtex2)
   Chloride [cytoplasm] + 2 Sulfate [extracellular] -> Chloride [extracellular] + 2 Sulfate [cytoplasm]
   Genes: SLC26A6 or SLC26A6 or SLC26A6
   Evidence: PMID 12759755

24. Chloride Transport via Oxalate Antiport (2:1) (CLOXAtex2)
   2 Chloride [extracellular] + Oxalate [cytoplasm] -> 2 Chloride [cytoplasm] + Oxalate [extracellular]
   Genes: SLC26A6 or SLC26A6 or SLC26A6
   Evidence: PMID 12759755

25. Glycine Reversible Transport via Sodium And Chloride Symport (3:1:1) (GLYt7_311_r)
   3 Sodium [extracellular] + Glycine [extracellular] + Chloride [extracellular] <-> 3 Sodium [cytoplasm] + Glycine [cytoplasm] + Chloride [cytoplasm]
   Genes: SLC6A5
   Evidence: PMID 12719981

26. Transport of 3-Ureidopropionate (BALAPAT1tc2)
   2 Sodium [extracellular] + Chloride [extracellular] + N-Carbamoyl-Beta-Alaninate [extracellular] <-> 2 Sodium [cytoplasm] + Chloride [cytoplasm] + N-Carbamoyl-Beta-Alaninate [cytoplasm]

27. Transport of 3-Ureidopropionate (BALABETAtc2)
   H+ [extracellular] + N-Carbamoyl-Beta-Alaninate [extracellular] <-> H+ [cytoplasm] + N-Carbamoyl-Beta-Alaninate [cytoplasm]

28. Betaine Transport by Bgt (BETBGTtc)
   Sodium [extracellular] + Chloride [extracellular] + Glycine Betaine [extracellular] <-> Sodium [cytoplasm] + Glycine Betaine [cytoplasm] + Chloride [cytoplasm]
   Genes: SLC6A12

29. Transport of L-Cysteate, Taurine Transport System (LCYSTt)
   2 Sodium [extracellular] + Chloride [extracellular] + L-Cysteic Acid [extracellular] <-> L-Cysteic Acid [cytoplasm] + 2 Sodium [cytoplasm] + Chloride [cytoplasm]
   Evidence: PMID 4716833

30. 2-Methylbutyrylglycine Transport, Extracellular (CE4970te)
   3 Sodium [cytoplasm] + Chloride [cytoplasm] + 2-Methylbutyrylglycine [cytoplasm] <-> 3 Sodium [extracellular] + Chloride [extracellular] + 2-Methylbutyrylglycine [extracellular]
   Genes: SLC6A5
   Evidence: PMID 16899062, 2345678, 15817498, 12719981

31. Na+-Cl- Symport (NCCt)
   Sodium [extracellular] + Chloride [extracellular] -> Sodium [cytoplasm] + Chloride [cytoplasm]
   Genes: SLC12A3
   Evidence: PMID 12739168, 8528245, 8670281, 8812482

32. 3-Methyl-Crotonyl-Glycine Transport, Extracellular (CE2026te)
   3 Sodium [cytoplasm] + Chloride [cytoplasm] + 3-Methylcrotonoylglycine [cytoplasm] <-> 3 Sodium [extracellular] + Chloride [extracellular] + 3-Methylcrotonoylglycine [extracellular]
   Genes: SLC6A5
   Evidence: PMID 20649585, 12719981

33. Neurotransmitter:Sodium Symporter (Nss) Tcdb:2.A.22.3.3 (r1540)
   Sodium [extracellular] + Chloride [extracellular] + Taurine [extracellular] -> Sodium [cytoplasm] + Chloride [cytoplasm] + Taurine [cytoplasm]
   Genes: SLC6A6
   Evidence: PMID 12719981

34. Isovalerylglycine Transport, Extracellular (CE4968te)
   3 Sodium [cytoplasm] + Chloride [cytoplasm] + Isovalerylglycine [cytoplasm] <-> 3 Sodium [extracellular] + Chloride [extracellular] + Isovalerylglycine [extracellular]
   Genes: SLC6A5
   Evidence: PMID 20649585, 12719981

35. Transport of L-Oh-Proline by the Apical Imino Amino Acid Transporters in Kidney And Intestine (4OHPROIMINOtc)
   2 Sodium [extracellular] + Chloride [extracellular] + Trans-4-Hydroxy-L-Proline [extracellular] -> 2 Sodium [cytoplasm] + Chloride [cytoplasm] + Trans-4-Hydroxy-L-Proline [cytoplasm]
   Genes: SLC6A20 and CLTRN
   Evidence: PMID 19657969, 15632147, 18195088, 18400692, 19184091

36. Transport of Hydroxy-Proline (4HPROLTASCT1)
   Sodium [extracellular] + L-Alanine [extracellular] + Trans-4-Hydroxy-L-Proline [cytoplasm] -> Sodium [cytoplasm] + L-Alanine [cytoplasm] + Trans-4-Hydroxy-L-Proline [extracellular]
   Genes: SLC1A4
   Evidence: PMID 14502423, 17475673
   Note: ASCT1 helps in absorption of hydroxy-proline by aiding in its exit from the enterocytes into the blood stream. The ASCT1 transport system operates as an obligatory amino acid exchanger, Na+ depedant manner. Alaine is the preeferred susbstrate.

37. L-Alanine/Glutamine Reversible Antiport (ALAGLNexR)
   L-Alanine [extracellular] + L-Glutamine [cytoplasm] <-> L-Alanine [cytoplasm] + L-Glutamine [extracellular]
   Genes: SLC3A2 and SLC7A10
   Evidence: PMID 10734121, 10863037, 14770310

38. L-Alanine/Glycine Reversible Antiport (ALAGLYexR)
   L-Alanine [extracellular] + Glycine [cytoplasm] <-> L-Alanine [cytoplasm] + Glycine [extracellular]
   Genes: SLC7A10 and SLC3A2
   Evidence: PMID 10734121, 10863037, 14770310

39. Alanine Transport (Na, H Coupled) (ALAtN1)
   H+ [cytoplasm] + 2 Sodium [extracellular] + L-Alanine [extracellular] <-> H+ [extracellular] + 2 Sodium [cytoplasm] + L-Alanine [cytoplasm]
   Genes: SLC38A5 or SLC38A3
   Evidence: PMID 10823827, 12845534
   Note: SAB based om PMID 10823827

40. L-Alanine/L-Asparagine Na-Dependent Exchange (Asn-L In) (ASNALANaEx)
   Sodium [extracellular] + L-Alanine [cytoplasm] + L-Asparagine [extracellular] -> Sodium [cytoplasm] + L-Alanine [extracellular] + L-Asparagine [cytoplasm]
   Genes: SLC1A5
   Evidence: PMID 14530974
   Note: SAB see Kanai and Hediger 2004 (2003), PMID 14530974

41. L-Alanine/L-Asparagine Na-Dependent Exchange (Ala-L In) (ALAASNNaEx)
   Sodium [extracellular] + L-Alanine [extracellular] + L-Asparagine [cytoplasm] -> Sodium [cytoplasm] + L-Alanine [cytoplasm] + L-Asparagine [extracellular]
   Genes: SLC1A5
   Evidence: PMID 14530974
   Note: SAB see Kanai and Hediger 2004 (2003), PMID 14530974

42. L-Alanine/L-Cysteine Na-Dependent Exchange (Cys-L In) (CYSALANaEx)
   Sodium [extracellular] + L-Alanine [cytoplasm] + L-Cysteine [extracellular] -> Sodium [cytoplasm] + L-Alanine [extracellular] + L-Cysteine [cytoplasm]
   Genes: SLC1A4 or SLC1A5
   Evidence: PMID 14530974
   Note: SAB see Kanai and Hediger 2004 (2003), PMID 14530974

43. L-Alanine/L-Cysteine Na-Dependent Exchange (Ala-L In) (ALACYSNaEx)
   Sodium [extracellular] + L-Alanine [extracellular] + L-Cysteine [cytoplasm] -> Sodium [cytoplasm] + L-Alanine [cytoplasm] + L-Cysteine [extracellular]
   Genes: SLC1A4 or SLC1A5
   Evidence: PMID 14530974
   Note: SAB see Kanai and Hediger 2004 (2003), PMID 14530974

44. L-Alanine/L-Glutamine Na-Dependent Exchange (Gln-L In) (GLNALANaEx)
   Sodium [extracellular] + L-Alanine [cytoplasm] + L-Glutamine [extracellular] -> Sodium [cytoplasm] + L-Alanine [extracellular] + L-Glutamine [cytoplasm]
   Genes: SLC1A5
   Evidence: PMID 14530974
   Note: SAB see Kanai and Hediger 2004 (2003), PMID 14530974

45. L-Alanine/L-Glutamine Na-Dependent Exchange (Ala-L In) (ALAGLNNaEx)
   Sodium [extracellular] + L-Alanine [extracellular] + L-Glutamine [cytoplasm] -> Sodium [cytoplasm] + L-Alanine [cytoplasm] + L-Glutamine [extracellular]
   Genes: SLC1A5
   Evidence: PMID 14530974
   Note: SAB see Kanai and Hediger 2004 (2003), PMID 14530974

46. L-Alanine/L-Serine Na-Dependent Exchange (Ser-L In) (SERALANaEx)
   Sodium [extracellular] + L-Alanine [cytoplasm] + L-Serine [extracellular] -> Sodium [cytoplasm] + L-Alanine [extracellular] + L-Serine [cytoplasm]
   Genes: SLC1A4 or SLC1A5
   Evidence: PMID 14530974
   Note: SAB see Kanai and Hediger 2004 (2003), PMID 14530974

47. L-Alanine/L-Serine Na-Dependent Exchange (Ala-L In) (ALASERNaEx)
   Sodium [extracellular] + L-Alanine [extracellular] + L-Serine [cytoplasm] -> Sodium [cytoplasm] + L-Alanine [cytoplasm] + L-Serine [extracellular]
   Genes: SLC1A4 or SLC1A5
   Evidence: PMID 14530974
   Note: SAB see Kanai and Hediger 2004 (2003), PMID 14530974

48. L-Alanine/L-Threonine Na-Dependent Exchange (Thr-L In) (THRALANaEx)
   Sodium [extracellular] + L-Alanine [cytoplasm] + L-Threonine [extracellular] -> Sodium [cytoplasm] + L-Alanine [extracellular] + L-Threonine [cytoplasm]
   Genes: SLC1A4 or SLC1A5
   Evidence: PMID 14530974
   Note: SAB see Kanai and Hediger 2004 (2003), PMID 14530974

49. Alanine-Sodium Symporter (ALAt4)
   Sodium [extracellular] + L-Alanine [extracellular] -> Sodium [cytoplasm] + L-Alanine [cytoplasm]
   Genes: SLC38A2 or SLC7A2 or SLC6A14 or SLC7A1 or SLC38A1 or SLC38A4 or SLC7A3 or (SLC6A19 and CLTRN) or (SLC6A19 and ACE2)
   Evidence: PMID 10747860, 10891391, 10930503, 11325958, 11342143, 11414754, 11591158, 11891586, 12049641, 1348489, 14770310, 7534987, 8954799
   Note: tv Mendz pg. 201 Reversibility is unclear.

50. Amino Acid-Polyamine-Organocation (Apc) Tcdb:2.A.3.8.1 (r1559)
   L-Alanine [extracellular] + L-Serine [cytoplasm] <-> L-Alanine [cytoplasm] + L-Serine [extracellular]
   Genes: SLC7A5
   Evidence: PMID 14770309, 14770310

51. Amino Acid-Polyamine-Organocation (Apc) Tcdb:2.A.3.8.1 (r1560)
   L-Alanine [extracellular] + L-Methionine [cytoplasm] <-> L-Alanine [cytoplasm] + L-Methionine [extracellular]
   Genes: SLC7A5
   Evidence: PMID 14770309, 14770310

52. Amino Acid-Polyamine-Organocation (Apc) Tcdb:2.A.3.8.1 (r1561)
   L-Alanine [extracellular] + L-Tryptophan [cytoplasm] <-> L-Alanine [cytoplasm] + L-Tryptophan [extracellular]
   Genes: SLC7A5
   Evidence: PMID 14770309, 14770310

53. Amino Acid-Polyamine-Organocation (Apc) Tcdb:2.A.3.8.1 (r1562)
   L-Alanine [extracellular] + L-Phenylalanine [cytoplasm] <-> L-Alanine [cytoplasm] + L-Phenylalanine [extracellular]
   Genes: SLC7A5
   Evidence: PMID 14770309, 14770310

54. Amino Acid-Polyamine-Organocation (Apc) Tcdb:2.A.3.8.1 (r1563)
   L-Alanine [extracellular] + L-Tyrosine [cytoplasm] <-> L-Alanine [cytoplasm] + L-Tyrosine [extracellular]
   Genes: SLC7A5
   Evidence: PMID 14770309, 14770310

55. Amino Acid-Polyamine-Organocation (Apc) Tcdb:2.A.3.8.1 (r1564)
   L-Alanine [extracellular] + L-Cysteine [cytoplasm] <-> L-Alanine [cytoplasm] + L-Cysteine [extracellular]
   Genes: SLC7A5
   Evidence: PMID 14770309, 14770310

56. Amino Acid-Polyamine-Organocation (Apc) Tcdb:2.A.3.8.1 (r1565)
   L-Alanine [extracellular] + L-Leucine [cytoplasm] <-> L-Alanine [cytoplasm] + L-Leucine [extracellular]
   Genes: SLC7A5
   Evidence: PMID 14770309, 14770310

57. Amino Acid-Polyamine-Organocation (Apc) Tcdb:2.A.3.8.1 (r1566)
   L-Alanine [extracellular] + L-Proline [cytoplasm] <-> L-Alanine [cytoplasm] + L-Proline [extracellular]
   Genes: SLC7A5
   Evidence: PMID 14770309, 14770310

58. Amino Acid-Polyamine-Organocation (Apc) Tcdb:2.A.3.8.1 (r1567)
   L-Alanine [extracellular] + L-Asparagine [cytoplasm] <-> L-Alanine [cytoplasm] + L-Asparagine [extracellular]
   Genes: SLC7A5
   Evidence: PMID 14770309, 14770310

59. Amino Acid-Polyamine-Organocation (Apc) Tcdb:2.A.3.8.1 (r1568)
   L-Alanine [extracellular] + L-Valine [cytoplasm] <-> L-Alanine [cytoplasm] + L-Valine [extracellular]
   Genes: SLC7A5
   Evidence: PMID 14770309, 14770310

60. Amino Acid-Polyamine-Organocation (Apc) Tcdb:2.A.3.8.1 (r1569)
   L-Alanine [extracellular] + L-Threonine [cytoplasm] <-> L-Alanine [cytoplasm] + L-Threonine [extracellular]
   Genes: SLC7A5
   Evidence: PMID 14770309, 14770310

61. Amino Acid-Polyamine-Organocation (Apc) Tcdb:2.A.3.8.1 (r1570)
   L-Alanine [extracellular] + L-Homoserine [cytoplasm] <-> L-Alanine [cytoplasm] + L-Homoserine [extracellular]
   Genes: SLC7A5
   Evidence: PMID 14770309, 14770310

62. Amino Acid-Polyamine-Organocation (Apc) Tcdb:2.A.3.8.1 (r1571)
   L-Alanine [extracellular] + L-Isoleucine [cytoplasm] <-> L-Alanine [cytoplasm] + L-Isoleucine [extracellular]
   Genes: SLC7A5
   Evidence: PMID 14770309, 14770310

63. Y+Lat2 Utilized Transport (r1672)
   Sodium [extracellular] + L-Alanine [cytoplasm] + Glycine [extracellular] -> Sodium [cytoplasm] + L-Alanine [extracellular] + Glycine [cytoplasm]
   Genes: SLC7A6
   Evidence: PMID 14770309, 14770310

64. L-Alanine/L-Threonine Na-Dependent Exchange (Ala-L In) (ALATHRNaEx)
   Sodium [extracellular] + L-Alanine [extracellular] + L-Threonine [cytoplasm] -> Sodium [cytoplasm] + L-Alanine [cytoplasm] + L-Threonine [extracellular]
   Genes: SLC1A4 or SLC1A5
   Evidence: PMID 14530974
   Note: SAB see Kanai and Hediger 2004 (2003), PMID 14530974

65. Y+Lat2 Utilized Transport (r1733)
   Sodium [extracellular] + L-Alanine [cytoplasm] + L-Methionine [extracellular] -> Sodium [cytoplasm] + L-Alanine [extracellular] + L-Methionine [cytoplasm]
   Genes: SLC7A6
   Evidence: PMID 14770309, 14770310

66. Y+Lat2 Utilized Transport (r1687)
   Sodium [extracellular] + L-Alanine [extracellular] + Glycine [cytoplasm] -> Sodium [cytoplasm] + L-Alanine [cytoplasm] + Glycine [extracellular]
   Genes: SLC7A6
   Evidence: PMID 14770309, 14770310

67. Y+Lat2 Utilized Transport (r1748)
   Sodium [extracellular] + L-Alanine [cytoplasm] + L-Tryptophan [extracellular] -> Sodium [cytoplasm] + L-Alanine [extracellular] + L-Tryptophan [cytoplasm]
   Genes: SLC7A6
   Evidence: PMID 14770309, 14770310

68. Y+Lat2 Utilized Transport (r1690)
   Sodium [extracellular] + L-Alanine [extracellular] + L-Methionine [cytoplasm] -> Sodium [cytoplasm] + L-Alanine [cytoplasm] + L-Methionine [extracellular]
   Genes: SLC7A6
   Evidence: PMID 14770309, 14770310

69. Y+Lat2 Utilized Transport (r1763)
   Sodium [extracellular] + L-Alanine [cytoplasm] + L-Phenylalanine [extracellular] -> Sodium [cytoplasm] + L-Alanine [extracellular] + L-Phenylalanine [cytoplasm]
   Genes: SLC7A6
   Evidence: PMID 14770309, 14770310

70. Y+Lat2 Utilized Transport (r1691)
   Sodium [extracellular] + L-Alanine [extracellular] + L-Tryptophan [cytoplasm] -> Sodium [cytoplasm] + L-Alanine [cytoplasm] + L-Tryptophan [extracellular]
   Genes: SLC7A6
   Evidence: PMID 14770309, 14770310

71. Y+Lat2 Utilized Transport (r1778)
   Sodium [extracellular] + L-Alanine [cytoplasm] + L-Tyrosine [extracellular] -> Sodium [cytoplasm] + L-Alanine [extracellular] + L-Tyrosine [cytoplasm]
   Genes: SLC7A6
   Evidence: PMID 14770309, 14770310

72. Y+Lat2 Utilized Transport (r1692)
   Sodium [extracellular] + L-Alanine [extracellular] + L-Phenylalanine [cytoplasm] -> Sodium [cytoplasm] + L-Alanine [cytoplasm] + L-Phenylalanine [extracellular]
   Genes: SLC7A6
   Evidence: PMID 14770309, 14770310

73. Y+Lat2 Utilized Transport (r1808)
   Sodium [extracellular] + L-Alanine [cytoplasm] + L-Leucine [extracellular] -> Sodium [cytoplasm] + L-Alanine [extracellular] + L-Leucine [cytoplasm]
   Genes: SLC7A6
   Evidence: PMID 14770309, 14770310

74. Y+Lat2 Utilized Transport (r1693)
   Sodium [extracellular] + L-Alanine [extracellular] + L-Tyrosine [cytoplasm] -> Sodium [cytoplasm] + L-Alanine [cytoplasm] + L-Tyrosine [extracellular]
   Genes: SLC7A6
   Evidence: PMID 14770309, 14770310

75. Y+Lat2 Utilized Transport (r1823)
   Sodium [extracellular] + L-Alanine [cytoplasm] + L-Proline [extracellular] -> Sodium [cytoplasm] + L-Alanine [extracellular] + L-Proline [cytoplasm]
   Genes: SLC7A6
   Evidence: PMID 14770309, 14770310

76. Y+Lat2 Utilized Transport (r1695)
   Sodium [extracellular] + L-Alanine [extracellular] + L-Leucine [cytoplasm] -> Sodium [cytoplasm] + L-Alanine [cytoplasm] + L-Leucine [extracellular]
   Genes: SLC7A6
   Evidence: PMID 14770309, 14770310

77. Y+Lat2 Utilized Transport (r1853)
   Sodium [extracellular] + L-Alanine [cytoplasm] + L-Valine [extracellular] -> Sodium [cytoplasm] + L-Alanine [extracellular] + L-Valine [cytoplasm]
   Genes: SLC7A6
   Evidence: PMID 14770309, 14770310

78. Y+Lat2 Utilized Transport (r1696)
   Sodium [extracellular] + L-Alanine [extracellular] + L-Proline [cytoplasm] -> Sodium [cytoplasm] + L-Alanine [cytoplasm] + L-Proline [extracellular]
   Genes: SLC7A6
   Evidence: PMID 14770309, 14770310

79. Y+Lat2 Utilized Transport (r1883)
   Sodium [extracellular] + L-Alanine [cytoplasm] + L-Homoserine [extracellular] -> Sodium [cytoplasm] + L-Alanine [extracellular] + L-Homoserine [cytoplasm]
   Genes: SLC7A6
   Evidence: PMID 14770309, 14770310

80. Y+Lat2 Utilized Transport (r1698)
   Sodium [extracellular] + L-Alanine [extracellular] + L-Valine [cytoplasm] -> Sodium [cytoplasm] + L-Alanine [cytoplasm] + L-Valine [extracellular]
   Genes: SLC7A6
   Evidence: PMID 14770309, 14770310

81. Y+Lat2 Utilized Transport (r1898)
   Sodium [extracellular] + L-Alanine [cytoplasm] + L-Isoleucine [extracellular] -> Sodium [cytoplasm] + L-Alanine [extracellular] + L-Isoleucine [cytoplasm]
   Genes: SLC7A6
   Evidence: PMID 14770309, 14770310

82. Y+Lat2 Utilized Transport (r1700)
   Sodium [extracellular] + L-Alanine [extracellular] + L-Homoserine [cytoplasm] -> Sodium [cytoplasm] + L-Alanine [cytoplasm] + L-Homoserine [extracellular]
   Genes: SLC7A6
   Evidence: PMID 14770309, 14770310

83. Amino Acid-Polyamine-Organocation (Apc) Tcdb:2.A.3.8.15 (r1993)
   L-Alanine [cytoplasm] + L-Lysine [extracellular] -> L-Alanine [extracellular] + L-Lysine [cytoplasm]
   Genes: SLC7A9
   Evidence: PMID 14770309, 14770310

84. Y+Lat2 Utilized Transport (r1701)
   Sodium [extracellular] + L-Alanine [extracellular] + L-Isoleucine [cytoplasm] -> Sodium [cytoplasm] + L-Alanine [cytoplasm] + L-Isoleucine [extracellular]
   Genes: SLC7A6
   Evidence: PMID 14770309, 14770310

85. Amino Acid-Polyamine-Organocation (Apc) Tcdb:2.A.3.8.15 (r2009)
   L-Alanine [cytoplasm] + L-Arginine [extracellular] -> L-Alanine [extracellular] + L-Arginine [cytoplasm]
   Genes: SLC7A9
   Evidence: PMID 14770309, 14770310

86. Y+Lat2 Utilized Transport (r1917)
   Sodium [extracellular] + L-Alanine [extracellular] + L-Lysine [cytoplasm] -> Sodium [cytoplasm] + L-Alanine [cytoplasm] + L-Lysine [extracellular]
   Genes: SLC7A6
   Evidence: PMID 14770309, 14770310

87. Amino Acid-Polyamine-Organocation (Apc) Tcdb:2.A.3.8.15 (r2041)
   L-Alanine [cytoplasm] + L-Histidine [extracellular] -> L-Alanine [extracellular] + L-Histidine [cytoplasm]
   Genes: SLC7A9
   Evidence: PMID 14770309, 14770310

88. Y+Lat2 Utilized Transport (r1918)
   Sodium [extracellular] + L-Alanine [extracellular] + L-Arginine [cytoplasm] -> Sodium [cytoplasm] + L-Alanine [cytoplasm] + L-Arginine [extracellular]
   Genes: SLC7A6
   Evidence: PMID 14770309, 14770310

89. Amino Acid-Polyamine-Organocation (Apc) Tcdb:2.A.3.8.15 (r2057)
   L-Alanine [cytoplasm] + L-Citrulline [extracellular] -> L-Alanine [extracellular] + L-Citrulline [cytoplasm]
   Genes: SLC7A9
   Evidence: PMID 14770309, 14770310

90. Y+Lat2 Utilized Transport (r1919)
   Sodium [extracellular] + Ornithine [cytoplasm] + L-Alanine [extracellular] -> Sodium [cytoplasm] + L-Alanine [cytoplasm] + Ornithine [extracellular]
   Genes: SLC7A6
   Evidence: PMID 14770309, 14770310

91. Hydrolysis of Alanylalanine (ALAALACNc)
   H2O + D-Alanyl-D-Alanine <-> 2 L-Alanine  (cytoplasm)
   Genes: CNDP1 or CNDP2
   Evidence: PMID 6993048, 4919261, 20178671, 12473676

92. Transport of L-Cystine in Exchange of L-Alanine by B0, +At Transporter (CYSTALArBATtc)
   L-Alanine [cytoplasm] + L-Cystine [extracellular] -> L-Alanine [extracellular] + L-Cystine [cytoplasm]
   Genes: SLC7A9 and SLC3A1
   Evidence: PMID 10958334, 19184091, 18195088, 11546643

93. Y+Lat2 Utilized Transport (r1920)
   Sodium [extracellular] + L-Alanine [extracellular] + L-Histidine [cytoplasm] -> Sodium [cytoplasm] + L-Alanine [cytoplasm] + L-Histidine [extracellular]
   Genes: SLC7A6
   Evidence: PMID 14770309, 14770310

94. Antiport of L-Ornithine and L-Alanine by B0, +At Transporter (ORNALArBATtc)
   L-Alanine [cytoplasm] + Ornithine [extracellular] -> Ornithine [cytoplasm] + L-Alanine [extracellular]
   Genes: SLC7A9 and SLC3A1
   Evidence: PMID 10958334, 19184091, 18195088, 11546643

95. Y+Lat2 Utilized Transport (r1921)
   Sodium [extracellular] + L-Alanine [extracellular] + L-Citrulline [cytoplasm] -> Sodium [cytoplasm] + L-Alanine [cytoplasm] + L-Citrulline [extracellular]
   Genes: SLC7A6
   Evidence: PMID 14770309, 14770310

96. Transport of Alanine via Pat4 (ALAPAT4te)
   L-Alanine [extracellular] <-> L-Alanine [cytoplasm]
   Genes: SLC36A4

97. L-Alanine Reversible Transport via Proton Symport (ALAt2r)
   H+ [extracellular] + L-Alanine [extracellular] <-> H+ [cytoplasm] + L-Alanine [cytoplasm]
   Genes: SLC36A2 or SLC36A1
   Evidence: PMID 11390972, 11959859

98. Y+Lat2 Utilized Transport (r1666)
   L-Lysine [extracellular] + L-Citrulline [cytoplasm] <-> L-Lysine [cytoplasm] + L-Citrulline [extracellular]
   Genes: SLC7A6
   Evidence: PMID 14770309, 14770310

99. Y+Lat2 Utilized Transport (r1669)
   L-Arginine [extracellular] + L-Citrulline [cytoplasm] <-> L-Arginine [cytoplasm] + L-Citrulline [extracellular]
   Genes: SLC7A6
   Evidence: PMID 14770309, 14770310

100. Y+Lat2 Utilized Transport (r1668)
   L-Arginine [extracellular] + L-Histidine [cytoplasm] <-> L-Arginine [cytoplasm] + L-Histidine [extracellular]
   Genes: SLC7A6
   Evidence: PMID 14770309, 14770310

101. Y+Lat2 Utilized Transport (r1913)
   Sodium [extracellular] + Glycine [extracellular] + L-Arginine [cytoplasm] -> Sodium [cytoplasm] + Glycine [cytoplasm] + L-Arginine [extracellular]
   Genes: SLC7A6
   Evidence: PMID 14770309, 14770310

102. Arginine/Lysine Exchanger (Arg In) (ARGLYSex)
   L-Lysine [cytoplasm] + L-Arginine [extracellular] -> L-Lysine [extracellular] + L-Arginine [cytoplasm]
   Genes: SLC7A6 and SLC3A2
   Evidence: PMID 14770310
   Note: SAB see PMID 14770310

103. Y+Lat2 Utilized Transport (r1923)
   Sodium [extracellular] + L-Glutamine [extracellular] + L-Arginine [cytoplasm] -> Sodium [cytoplasm] + L-Glutamine [cytoplasm] + L-Arginine [extracellular]
   Genes: SLC7A6
   Evidence: PMID 14770309, 14770310

104. L-Arginine Transport in via Sodium Symport (ARGt4)
   Sodium [extracellular] + L-Arginine [extracellular] -> Sodium [cytoplasm] + L-Arginine [cytoplasm]
   Genes: SLC6A14
   Evidence: PMID 11133652, 12719981

105. Y+Lat2 Utilized Transport (r1928)
   Sodium [extracellular] + L-Serine [extracellular] + L-Arginine [cytoplasm] -> Sodium [cytoplasm] + L-Serine [cytoplasm] + L-Arginine [extracellular]
   Genes: SLC7A6
   Evidence: PMID 14770309, 14770310

106. Amino Acid-Polyamine-Organocation (Apc) Tcdb:2.A.3.8.15 (r2008)
   Glycine [cytoplasm] + L-Arginine [extracellular] -> Glycine [extracellular] + L-Arginine [cytoplasm]
   Genes: SLC7A9
   Evidence: PMID 14770309, 14770310

107. Y+Lat2 Utilized Transport (r1933)
   Sodium [extracellular] + L-Arginine [cytoplasm] + L-Methionine [extracellular] -> Sodium [cytoplasm] + L-Arginine [extracellular] + L-Methionine [cytoplasm]
   Genes: SLC7A6
   Evidence: PMID 14770309, 14770310

108. Amino Acid-Polyamine-Organocation (Apc) Tcdb:2.A.3.8.15 (r2010)
   L-Glutamine [cytoplasm] + L-Arginine [extracellular] -> L-Glutamine [extracellular] + L-Arginine [cytoplasm]
   Genes: SLC7A9
   Evidence: PMID 14770309, 14770310

109. Y+Lat2 Utilized Transport (r1938)
   Sodium [extracellular] + L-Arginine [cytoplasm] + L-Tryptophan [extracellular] -> Sodium [cytoplasm] + L-Arginine [extracellular] + L-Tryptophan [cytoplasm]
   Genes: SLC7A6
   Evidence: PMID 14770309, 14770310

110. Amino Acid-Polyamine-Organocation (Apc) Tcdb:2.A.3.8.15 (r2011)
   L-Serine [cytoplasm] + L-Arginine [extracellular] -> L-Serine [extracellular] + L-Arginine [cytoplasm]
   Genes: SLC7A9
   Evidence: PMID 14770309, 14770310

111. Y+Lat2 Utilized Transport (r1943)
   Sodium [extracellular] + L-Arginine [cytoplasm] + L-Phenylalanine [extracellular] -> Sodium [cytoplasm] + L-Arginine [extracellular] + L-Phenylalanine [cytoplasm]
   Genes: SLC7A6
   Evidence: PMID 14770309, 14770310

112. Amino Acid-Polyamine-Organocation (Apc) Tcdb:2.A.3.8.15 (r2012)
   L-Arginine [extracellular] + L-Methionine [cytoplasm] -> L-Arginine [cytoplasm] + L-Methionine [extracellular]
   Genes: SLC7A9
   Evidence: PMID 14770309, 14770310

113. Y+Lat2 Utilized Transport (r1948)
   Sodium [extracellular] + L-Arginine [cytoplasm] + L-Tyrosine [extracellular] -> Sodium [cytoplasm] + L-Arginine [extracellular] + L-Tyrosine [cytoplasm]
   Genes: SLC7A6
   Evidence: PMID 14770309, 14770310

114. Amino Acid-Polyamine-Organocation (Apc) Tcdb:2.A.3.8.15 (r2013)
   L-Arginine [extracellular] + L-Tryptophan [cytoplasm] -> L-Arginine [cytoplasm] + L-Tryptophan [extracellular]
   Genes: SLC7A9
   Evidence: PMID 14770309, 14770310

115. Y+Lat2 Utilized Transport (r1953)
   Sodium [extracellular] + L-Cysteine [extracellular] + L-Arginine [cytoplasm] -> Sodium [cytoplasm] + L-Cysteine [cytoplasm] + L-Arginine [extracellular]
   Genes: SLC7A6
   Evidence: PMID 14770309, 14770310

116. Amino Acid-Polyamine-Organocation (Apc) Tcdb:2.A.3.8.15 (r2014)
   L-Arginine [extracellular] + L-Phenylalanine [cytoplasm] -> L-Arginine [cytoplasm] + L-Phenylalanine [extracellular]
   Genes: SLC7A9
   Evidence: PMID 14770309, 14770310

117. Y+Lat2 Utilized Transport (r1958)
   Sodium [extracellular] + L-Arginine [cytoplasm] + L-Leucine [extracellular] -> Sodium [cytoplasm] + L-Arginine [extracellular] + L-Leucine [cytoplasm]
   Genes: SLC7A6
   Evidence: PMID 14770309, 14770310

118. Amino Acid-Polyamine-Organocation (Apc) Tcdb:2.A.3.8.15 (r2015)
   L-Arginine [extracellular] + L-Tyrosine [cytoplasm] -> L-Arginine [cytoplasm] + L-Tyrosine [extracellular]
   Genes: SLC7A9
   Evidence: PMID 14770309, 14770310

119. Y+Lat2 Utilized Transport (r1963)
   Sodium [extracellular] + L-Arginine [cytoplasm] + L-Proline [extracellular] -> Sodium [cytoplasm] + L-Arginine [extracellular] + L-Proline [cytoplasm]
   Genes: SLC7A6
   Evidence: PMID 14770309, 14770310

120. Amino Acid-Polyamine-Organocation (Apc) Tcdb:2.A.3.8.15 (r2016)
   L-Cysteine [cytoplasm] + L-Arginine [extracellular] -> L-Cysteine [extracellular] + L-Arginine [cytoplasm]
   Genes: SLC7A9
   Evidence: PMID 14770309, 14770310

121. Y+Lat2 Utilized Transport (r1968)
   Sodium [extracellular] + L-Asparagine [extracellular] + L-Arginine [cytoplasm] -> Sodium [cytoplasm] + L-Asparagine [cytoplasm] + L-Arginine [extracellular]
   Genes: SLC7A6
   Evidence: PMID 14770309, 14770310

122. Amino Acid-Polyamine-Organocation (Apc) Tcdb:2.A.3.8.15 (r2017)
   L-Arginine [extracellular] + L-Leucine [cytoplasm] -> L-Arginine [cytoplasm] + L-Leucine [extracellular]
   Genes: SLC7A9
   Evidence: PMID 14770309, 14770310

123. Y+Lat2 Utilized Transport (r1973)
   Sodium [extracellular] + L-Arginine [cytoplasm] + L-Valine [extracellular] -> Sodium [cytoplasm] + L-Arginine [extracellular] + L-Valine [cytoplasm]
   Genes: SLC7A6
   Evidence: PMID 14770309, 14770310

124. Amino Acid-Polyamine-Organocation (Apc) Tcdb:2.A.3.8.15 (r2018)
   L-Arginine [extracellular] + L-Proline [cytoplasm] -> L-Arginine [cytoplasm] + L-Proline [extracellular]
   Genes: SLC7A9
   Evidence: PMID 14770309, 14770310

125. Y+Lat2 Utilized Transport (r1978)
   Sodium [extracellular] + L-Threonine [extracellular] + L-Arginine [cytoplasm] -> Sodium [cytoplasm] + L-Threonine [cytoplasm] + L-Arginine [extracellular]
   Genes: SLC7A6
   Evidence: PMID 14770309, 14770310

126. Amino Acid-Polyamine-Organocation (Apc) Tcdb:2.A.3.8.15 (r2019)
   L-Asparagine [cytoplasm] + L-Arginine [extracellular] -> L-Asparagine [extracellular] + L-Arginine [cytoplasm]
   Genes: SLC7A9
   Evidence: PMID 14770309, 14770310

127. Y+Lat2 Utilized Transport (r1983)
   Sodium [extracellular] + L-Arginine [cytoplasm] + L-Homoserine [extracellular] -> Sodium [cytoplasm] + L-Arginine [extracellular] + L-Homoserine [cytoplasm]
   Genes: SLC7A6
   Evidence: PMID 14770309, 14770310

128. Amino Acid-Polyamine-Organocation (Apc) Tcdb:2.A.3.8.15 (r2020)
   L-Arginine [extracellular] + L-Valine [cytoplasm] -> L-Arginine [cytoplasm] + L-Valine [extracellular]
   Genes: SLC7A9
   Evidence: PMID 14770309, 14770310

129. Y+Lat2 Utilized Transport (r1988)
   Sodium [extracellular] + L-Arginine [cytoplasm] + L-Isoleucine [extracellular] -> Sodium [cytoplasm] + L-Arginine [extracellular] + L-Isoleucine [cytoplasm]
   Genes: SLC7A6
   Evidence: PMID 14770309, 14770310

130. Amino Acid-Polyamine-Organocation (Apc) Tcdb:2.A.3.8.15 (r2021)
   L-Threonine [cytoplasm] + L-Arginine [extracellular] -> L-Threonine [extracellular] + L-Arginine [cytoplasm]
   Genes: SLC7A9
   Evidence: PMID 14770309, 14770310

131. Transport of Alanine by Y+Lat1 Or Y+Lat2 with Symporter of H (ALAyLATthc)
   H+ [extracellular] + L-Alanine [extracellular] + L-Arginine [cytoplasm] -> H+ [cytoplasm] + L-Alanine [cytoplasm] + L-Arginine [extracellular]
   Genes: (SLC3A2 and SLC7A6) or (SLC7A7 and SLC3A2)
   Evidence: PMID 11546643, 18195088

132. Amino Acid-Polyamine-Organocation (Apc) Tcdb:2.A.3.8.15 (r2022)
   L-Arginine [extracellular] + L-Homoserine [cytoplasm] -> L-Arginine [cytoplasm] + L-Homoserine [extracellular]
   Genes: SLC7A9
   Evidence: PMID 14770309, 14770310

133. Transport of Glutamine by Y+Lat1 Or Y+Lat2 with Symporter of H (GLNyLATthc)
   H+ [extracellular] + L-Glutamine [extracellular] + L-Arginine [cytoplasm] -> H+ [cytoplasm] + L-Glutamine [cytoplasm] + L-Arginine [extracellular]
   Genes: (SLC3A2 and SLC7A6) or (SLC7A7 and SLC3A2)
   Evidence: PMID 11546643, 18195088

134. Amino Acid-Polyamine-Organocation (Apc) Tcdb:2.A.3.8.15 (r2023)
   L-Arginine [extracellular] + L-Isoleucine [cytoplasm] -> L-Arginine [cytoplasm] + L-Isoleucine [extracellular]
   Genes: SLC7A9
   Evidence: PMID 14770309, 14770310

135. Transport of L-Histidine by Y+Lat1 Or Y+Lat2 Transporters (HISyLATtc)
   Sodium [extracellular] + L-Arginine [cytoplasm] + L-Histidine [extracellular] -> Sodium [cytoplasm] + L-Arginine [extracellular] + L-Histidine [cytoplasm]
   Genes: (SLC3A2 and SLC7A6) or (SLC7A7 and SLC3A2)
   Evidence: PMID 11546643, 18195088

136. Transport of L-Arginine by Atb0 Transporter (ARGATB0tc)
   2 Sodium [extracellular] + L-Arginine [extracellular] + Chloride [extracellular] -> 2 Sodium [cytoplasm] + L-Arginine [cytoplasm] + Chloride [cytoplasm]
   Genes: SLC6A14
   Evidence: PMID 18195088

137. Transport of Histidine by Y+Lat1 Or Y+Lat2 with Symporter of H (HISyLATthc)
   H+ [extracellular] + L-Arginine [cytoplasm] + L-Histidine [extracellular] -> H+ [cytoplasm] + L-Arginine [extracellular] + L-Histidine [cytoplasm]
   Genes: (SLC3A2 and SLC7A6) or (SLC7A7 and SLC3A2)
   Evidence: PMID 11546643, 18195088

138. Arginine Transport by B0At3 (ARGB0AT3tc)
   Sodium [extracellular] + L-Arginine [extracellular] + Chloride [extracellular] -> Sodium [cytoplasm] + L-Arginine [cytoplasm] + Chloride [cytoplasm]
   Genes: SLC6A18 and CLTRN

139. Transport of Leucine by Y+Lat1 Or Y+Lat2 with Symporter of H (LEUyLAThtc)
   H+ [extracellular] + L-Arginine [cytoplasm] + L-Leucine [extracellular] -> H+ [cytoplasm] + L-Arginine [extracellular] + L-Leucine [cytoplasm]
   Genes: (SLC3A2 and SLC7A6) or (SLC7A7 and SLC3A2)
   Evidence: PMID 11546643, 18195088

140. L-Arginine Transport via Diffusion (ARGtD)
   L-Arginine [extracellular] <-> L-Arginine [cytoplasm]
   Genes: SLC7A1 or SLC7A2 or SLC7A3
   Evidence: PMID 21749716
   Note: taken from RBC model

141. Transport of Methionine by Y+Lat1 Or Y+Lat2 with Symporter of H (METyLATthc)
   H+ [extracellular] + L-Arginine [cytoplasm] + L-Methionine [extracellular] -> H+ [cytoplasm] + L-Arginine [extracellular] + L-Methionine [cytoplasm]
   Genes: (SLC3A2 and SLC7A6) or (SLC7A7 and SLC3A2)
   Evidence: PMID 11546643, 18195088

142. Y+Lat2 Utilized Transport (r1667)
   Ornithine [cytoplasm] + L-Arginine [extracellular] <-> L-Arginine [cytoplasm] + Ornithine [extracellular]
   Genes: SLC7A6
   Evidence: PMID 14770309, 14770310

143. Transport of Phenylalanine by Y+Lat1 Or Y+Lat2 with Symport of H (PHEyLATthc)
   H+ [extracellular] + L-Arginine [cytoplasm] + L-Phenylalanine [extracellular] -> H+ [cytoplasm] + L-Arginine [extracellular] + L-Phenylalanine [cytoplasm]
   Genes: (SLC3A2 and SLC7A6) or (SLC7A7 and SLC3A2)
   Evidence: PMID 11546643, 18195088

144. Putrescine Export via Putrescine/Arginine Exchanger (PTRCARGte), EC 3.6.3.44
   L-Arginine [extracellular] + Putrescine [cytoplasm] -> L-Arginine [cytoplasm] + Putrescine [extracellular]
   Genes: SLC3A2 and SLC7A7
   Note: diamine/arginine exporter in colon cells (demonstrated for putrescine, probable mechanism = putrescine/arginine antiport)

145. Diffusion of Putriscine into the Endothelial Cells (PTCRTD)
   Putrescine [extracellular] <-> Putrescine [cytoplasm]
   Evidence: PMID 9505881, 11564949
   Note: putriscine uptake by the cells via passive diffusion, reported to be more rapid at the basolateral side.

146. Transport by Y+Lat-2 into Extracellular Space (ARGN1ASPMDte)
   L-Arginine [extracellular] + N(1)-Acetylspermidine [cytoplasm] -> L-Arginine [cytoplasm] + N(1)-Acetylspermidine [extracellular]
   Genes: SLC7A6 and SLC3A2
   Evidence: PMID 18660501
   Note: Transport by DAX, which is a heterodimer composed of SLC3A2 and a y+ LAT light chain

147. Transport of L-Phenylalanine  via Diffusion (PHEtec)
   L-Phenylalanine [extracellular] <-> L-Phenylalanine [cytoplasm]
   Genes: SLC16A10 or SLC43A2 or SLC43A1
   Evidence: PMID 11827462, 14624363, 15659399